Tyrosine metabolism in an organism or community that the file does not name
Subsystem of S81_minglc_871_04-11-2021 (andreas-wagner-uzh/community-assembly-2022), a genome-scale metabolic model of an organism or community that the file does not name. It holds 9 reactions.
The model file names no subsystems; reactions are grouped by the subsystem or pathway that their identifiers have in BiGG, VMH, KEGG or MetaCyc, so a group may be only a fragment of its pathway.

1. L-Tyrosine phenol-lyase (deaminating)
   H2O + L-Tyrosine <=> NH3 + Pyruvate + Phenol  (cytosol)

2. rxn01824
   NADPH + O2 + Homogentisate => H2O + NADP + CO2 + H+ + Gentisate aldehyde  (cytosol)

3. 4-Maleylacetoacetate cis-trans-isomerase
   4-Maleylacetoacetate => Fumarylacetoacetate  (cytosol)

4. Gentisate:oxygen 1,2-oxidoreductase (decyclizing)
   O2 + Gentisate => Maleylpyruvate  (cytosol)

5. 4-hydroxyphenylacetate,NADH:oxygen oxidoreductase (3-hydroxylating)
   NADH + O2 + H+ + 4-Hydroxyphenylacetate => H2O + NAD + Homoprotocatechuate  (cytosol)

6. 1,2-Benzenediol:oxygen oxidoreductase
   O2 + 2 L-Tyrosine => 2 L-Dopa  (cytosol)

7. 3,4-Dihydroxymandelaldehyde:NADP+ oxidoreductase
   H2O + NADP + 3,4-Dihydroxymandelaldehyde <=> NADPH + H+ + Dihydroxymandelic acid  (cytosol)

8. 3-Fumarylpyruvate acylhydrolase
   H2O + 3-Fumarylpyruvate => Pyruvate + fum  (cytosol)

9. 4-Hydroxyphenyllactate:NADP+ oxidoreductase
   NADP + HPL <=> NADPH + H+ + p-hydroxyphenylpyruvate  (cytosol)